Pathway: Biotin metabolism - Streptococcus pneumoniae Taiwan19F-14 (serotype 19F)
KEGG pathway snt00780
Organism: Streptococcus pneumoniae Taiwan19F-14 (serotype 19F) (Prokaryotes > Bacteria > Bacilli > Streptococcus)
The steps and any description are KEGG's general ones. This genome's genes are matched to them by orthology.
Class: Metabolism > Metabolism of cofactors and vitamins

Pimeloyl-ACP biosynthesis, BioC-BioH pathway, malonyl-ACP => pimeloyl-ACP (module M00572, partly present)
Step 1: Malonyl-[acyl-carrier protein] => Malonyl-[acp] methyl ester. Reaction R09543. No gene is listed for this step.
Step 2: Malonyl-[acp] methyl ester => 3-Ketoglutaryl-[acp] methyl ester. Malonyl-[acp] methyl ester + Malonyl-[acyl-carrier protein] <=> 3-Ketoglutaryl-[acp] methyl ester + CO2 + Acyl-carrier protein (R10115, EC 2.3.1.179). Catalysed by 3-oxoacyl-[acyl-carrier-protein] synthase II: fabF (SPT_0459).
Step 3: 3-Ketoglutaryl-[acp] methyl ester => 3-Hydroxyglutaryl-[acp] methyl ester. 3-Ketoglutaryl-[acp] methyl ester + NADPH + H+ <=> 3-Hydroxyglutaryl-[acp] methyl ester + NADP+ (R10116, EC 1.1.1.100). Catalysed by 3-oxoacyl-[acyl-carrier protein] reductase: fabG (SPT_0458), SPT_1406.
Step 4: 3-Hydroxyglutaryl-[acp] methyl ester => Enoylglutaryl-[acp] methyl ester. 3-Hydroxyglutaryl-[acp] methyl ester <=> Enoylglutaryl-[acp] methyl ester + H2O (R10117, EC 4.2.1.59). Catalysed by 3-hydroxyacyl-[acyl-carrier-protein] dehydratase: fabZ (SPT_0461).
Step 5: Enoylglutaryl-[acp] methyl ester => Glutaryl-[acp] methyl ester. Reaction R10118. No gene is listed for this step.
Step 6: Glutaryl-[acp] methyl ester => 3-Ketopimeloyl-[acp] methyl ester. Glutaryl-[acp] methyl ester + Malonyl-[acyl-carrier protein] <=> 3-Ketopimeloyl-[acp] methyl ester + CO2 + Acyl-carrier protein (R10119, EC 2.3.1.179). Catalysed by 3-oxoacyl-[acyl-carrier-protein] synthase II: fabF.
Step 7: 3-Ketopimeloyl-[acp] methyl ester => 3-Hydroxypimeloyl-[acp] methyl ester. 3-Ketopimeloyl-[acp] methyl ester + NADPH + H+ <=> 3-Hydroxypimeloyl-[acp] methyl ester + NADP+ (R10120, EC 1.1.1.100). Catalysed by 3-oxoacyl-[acyl-carrier protein] reductase: fabG, SPT_1406.
Step 8: 3-Hydroxypimeloyl-[acp] methyl ester => Enoylpimeloyl-[acp] methyl ester. 3-Hydroxypimeloyl-[acp] methyl ester <=> Enoylpimeloyl-[acp] methyl ester + H2O (R10121, EC 4.2.1.59). Catalysed by 3-hydroxyacyl-[acyl-carrier-protein] dehydratase: fabZ.
Step 9: Enoylpimeloyl-[acp] methyl ester => Pimeloyl-[acyl-carrier protein] methyl ester. Reaction R10122. No gene is listed for this step.
Step 10: Pimeloyl-[acyl-carrier protein] methyl ester => Pimeloyl-[acyl-carrier protein]. Reaction R09725. No gene is listed for this step.

Further reactions
Biotin => Biotinyl-5'-AMP. ATP + Biotin <=> Diphosphate + Biotinyl-5'-AMP (R01074, EC 6.3.4.15). Catalysed by BirA family transcriptional regulator, biotin operon repressor / biotin---[acetyl-CoA-carboxylase] ligase: SPT_1823.
Biotinyl-5'-AMP => Holo-[carboxylase]. Biotinyl-5'-AMP + Apo-[carboxylase] <=> AMP + Holo-[carboxylase] (R05145, EC 6.3.4.15). Catalysed by BirA family transcriptional regulator, biotin operon repressor / biotin---[acetyl-CoA-carboxylase] ligase: SPT_1823.
